Pyruvate metabolism in Succiniclasticum ruminis DSM 9236
Subsystem of EMBL GEMs Succiniclasticum ruminis DSM 9236, a genome-scale metabolic model of Succiniclasticum ruminis DSM 9236. It holds 5 reactions and 3 genes.
The model file names no subsystems; reactions are grouped by the subsystem or pathway that their identifiers have in BiGG, VMH, KEGG or MetaCyc, so a group may be only a fragment of its pathway.

1. Aldose reductase (acetol) (ALR3)
   Acetol + H+ + NADPH => (S)-Propane-1,2-diol + NADP+  (cytosol)

2. Lactate racemase (LacR), EC 5.1.2.1
   L-Lactate <=> D-Lactate  (cytosol)
   Genes: WP_093914366.1

3. Oxaloacetate decarboxylase (OAADC), EC 4.1.1.3
   H+ + Oxaloacetate => CO2 + Pyruvate  (cytosol)
   Genes: WP_093912360.1

4. Oxaloacetate decarboxylase sodium pump (OAADCS)
   H+ [cytosol] + 2 Sodium [cytosol] + Oxaloacetate [cytosol] => CO2 [cytosol] + Pyruvate [cytosol] + 2 Sodium [periplasm]

5. Succinyl-CoA:acetate CoA transferase (SUCOAACTr), EC 2.8.3.18
   Acetate + Succinyl-CoA <=> Acetyl-CoA + Succinate  (cytosol)
   Genes: WP_093912433.1